lane122s000607_bin.1.p (franciscozorrilla/soil_auxo): Aromatic Compound degradation
Organism: an organism or community that the file does not name
11 reactions and 10 genes.
The model file names no subsystems; reactions are grouped by the subsystem or pathway that their identifiers have in BiGG, VMH, KEGG or MetaCyc, so a group may be only a fragment of its pathway.

1. 4-hydroxybenzoate--coenzyme A ligase (BCOALIG2), EC 6.2.1.27
   4-Hydroxybenzoate + ATP + CoA => 4 hydroxybenoyl CoA + AMP + Diphosphate  (cytosol)
   Genes: NODE_2053_length_1619_cov_1_426070_2
   Rhea 23116, 23117; KEGG R01300; MetaNetX MNXR96224

2. Succinyl:4-hydroxybenzoate CoA transferase (SUCBZT2)
   4-Hydroxybenzoate + Succinyl-CoA <=> 4 hydroxybenoyl CoA + Succinate  (cytosol)
   MetaNetX MNXR104615

3. Benzylsuccinate CoA-transferase (BZSCT), EC 2.8.3.15
   Benzylsuccinate + Succinyl-CoA <=> Benzylsuccinyl-CoA + Succinate  (cytosol)
   Genes: NODE_166_length_6088_cov_1_639661_2 and NODE_166_length_6088_cov_1_639661_3
   Rhea 16469, 16470; KEGG R05588; MetaNetX MNXR96368

4. Benzylsuccinyl-CoA dehydrogenase (BZSCD)
   Benzylsuccinyl-CoA + FAD <=> FADH2 + E-Phenylitaconyl-CoA  (cytosol)
   Genes: NODE_1322_length_2232_cov_1_041299_2
   Rhea 20876, 20877; MetaNetX MNXR96367

5. Phenylitaconyl-CoA hydratase (PICH), EC 4.2.1.-
   H2O + E-Phenylitaconyl-CoA <=> (Hydroxymethylphenyl)succinyl-CoA  (cytosol)
   Genes: NODE_284_length_4967_cov_1_077505_4
   KEGG R05599; MetaNetX MNXR102822

6. 2-[hydroxy(phenyl)methyl]-succinyl-CoA dehydrogenase (HMPSCD)
   (Hydroxymethylphenyl)succinyl-CoA + NAD+ <=> H+ + NADH + O-Succinylbenzoyl-CoA  (cytosol)
   Genes: NODE_867_length_2910_cov_1_503000_3
   MetaNetX MNXR100668

7. Benzoylsuccinyl-CoA thiolase (BSCT)
   CoA + 4 H+ + O-Succinylbenzoyl-CoA <=> Benzoyl-CoA + Succinyl-CoA  (cytosol)
   Genes: NODE_696_length_3300_cov_1_695625_2
   MetaNetX MNXR96324

8. Benzylsuccinate synthase (BZSS), EC 4.1.99.11
   Fumarate + Toluene <=> Benzylsuccinate  (cytosol)
   Rhea 10416, 10417; KEGG R05598; MetaNetX MNXR96369

9. P-cresol methylhydroxylase / 4-hydroxybenzyl alcohol dehydrogenase(membrane bound, enzyme) (PCMEH3pp)
   4-Hydroxy-benzyl alcohol [periplasm] + Menaquinone 8 [cytosol] => 4-Hydroxybenzaldehyde [periplasm] + Menaquinol 8 [cytosol]
   Genes: NODE_447_length_4181_cov_2_572856_1 and NODE_447_length_4181_cov_2_572856_2 and NODE_447_length_4181_cov_2_572856_3
   MetaNetX MNXR102414

10. Benzaldehyde dehydrogenase (BZDH), EC 1.2.1.28, 1.2.1.29
   Benzaldehyde + H2O + NAD+ <=> Benzoate + 2 H+ + NADH  (cytosol)
   Rhea 11840, 11841; KEGG R01419, R01486; MetaNetX MNXR96365

11. Benzoate CoA ligase (BCOALIG), EC 6.2.1.25
   ATP + Benzoate + CoA + 4 H+ => AMP + Benzoyl-CoA + Diphosphate  (cytosol)
   Genes: NODE_2053_length_1619_cov_1_426070_2
   Rhea 10132, 10133; KEGG R01422; MetaNetX MNXR96223